De Novo Triacylglycerol Biosynthesis TG(20:0/20:2(11Z,14Z)/20:5(5Z,8Z,11Z,14Z,17Z)) (SMP0076220, PW077236)

Organism: Bos taurus
Category: Metabolite Pathway / Metabolic
Propagated by homology from SMP0033813

Description
A triglyceride (TG, triacylglycerol, TAG, or triacylglyceride) is an ester derived from glycerol and three fatty acids. Triglycerides are the main constituents of body fat in humans and other animals, as well as vegetable fat. They are also present in the blood to enable the bidirectional transference of adipose fat and blood glucose from the liver, and are a major component of human skin oils (Wikipedia). De novo biosynthesis of triglycerides is also known as the phosphatidic acid pathway, and it is mainly associated with the liver and adipose tissue. All membrane-localized enzymes are coloured dark green in the image. First, dihydroxyacetone phosphate (or glycerone phosphate) from glycolysis is used by the cytosolic enzyme glycerol-3-phosphate dehydrogenase [NAD(+)] to synthesize sn-glycerol 3-phosphate. Second, the mitochondrial outer membrane enzyme glycerol-3-phosphate acyltransferase esterifies an acyl-group to the sn-1 position of sn-glycerol 3-phosphate to form 1-acyl-sn-glycerol 3-phosphate (lysophosphatidic acid or LPA). The next three steps are localized to the endoplasmic reticulum membrane. The enzyme 1-acyl-sn-glycerol-3-phosphate acyltransferase converts LPA into phosphatidic acid (1,2-diacyl-sn-glycerol 3-phosphate) by esterifying an acyl-group to the sn-2 position of the glycerol backbone. Next, magnesium-dependent phosphatidate phosphatase catalyzes the conversion of phosphatidic acid into diacylglycerol. Last, the enzyme diacylglycerol O-acyltransferase synthesizes triacylglycerol from diacylglycerol and a fatty acyl-CoA.

Reactions
1. NADH + Dihydroxyacetone phosphate + Hydrogen Ion => NAD + Glycerol 3-phosphate; catalysed by Glycerol-3-phosphate dehydrogenase [NAD(+)], cytoplasmic (GPD1)
2. Eicosanoyl-CoA + Glycerol 3-phosphate => Coenzyme A + LPA(20:0/0:0); catalysed by Dihydroxyacetone phosphate acyltransferase (GNPAT)
3. Transport: LPA(20:0/0:0) [Mitochondrial Outer Membrane] => LPA(20:0/0:0) [Endoplasmic Reticulum Membrane]
4. LPA(20:0/0:0) + Eicosadienoyl-CoA => Coenzyme A + PA(20:0/20:2(11Z,14Z)); catalysed by 1-acyl-sn-glycerol-3-phosphate acyltransferase alpha (AGPAT1)
5. Water + PA(20:0/20:2(11Z,14Z)) => DG(20:0/20:2(11Z,14Z)/0:0) + Phosphate; catalysed by Lipin 1 (LPIN1)
6. DG(20:0/20:2(11Z,14Z)/0:0) + Eicosapentaenoyl-CoA => Coenzyme A + TG(20:0/20:2(11Z,14Z)/20:5(5Z,8Z,11Z,14Z,17Z)); catalysed by Diacylglycerol O-acyltransferase 1 (DGAT1)

Linked pathways
Glycolysis via Dihydroxyacetone phosphate

Proteins
Glycerol-3-phosphate dehydrogenase [NAD(+)], cytoplasmic (GPD1, Q5EA88); Dihydroxyacetone phosphate acyltransferase (GNPAT, A4IF87); Lipin 1 (LPIN1, E1BPE8); Diacylglycerol O-acyltransferase 1 (DGAT1, Q8MK44); 1-acyl-sn-glycerol-3-phosphate acyltransferase alpha (AGPAT1, Q95JH2)

Metabolites
Coenzyme A; DG(20:0/20:2(11Z,14Z)/0:0); Dihydroxyacetone phosphate; Eicosadienoyl-CoA; Eicosanoyl-CoA; Eicosapentaenoyl-CoA; Glycerol 3-phosphate; Hydrogen Ion; LPA(20:0/0:0); NAD; NADH; PA(20:0/20:2(11Z,14Z)); Phosphate; TG(20:0/20:2(11Z,14Z)/20:5(5Z,8Z,11Z,14Z,17Z)); Water

References
PMID 8944226, PMID 16305752, PMID 11860120, PMID 19393038, PMID 11827942, PMID 12077321